Tryptophan metabolism in an organism or community that the file does not name
Subsystem of AA2 (Toepfer-Lab/C7-maize-syncom), a genome-scale metabolic model of an organism or community that the file does not name. It holds 3 reactions and 9 genes.
The model file names no subsystems; reactions are grouped by the subsystem or pathway that their identifiers have in BiGG, VMH, KEGG or MetaCyc, so a group may be only a fragment of its pathway.

1. Aldehyde dehydrogenase (indole-3-acetaldehyde, NAD) (ALDD20x), EC 1.2.1.3
   H2O + Indole 3 acetaldehyde + Nicotinamide adenine dinucleotide => 2 H+ + Indole 3 acetate + Nicotinamide adenine dinucleotide - reduced  (cytosol)
   Genes: WP_064320092.1 or WP_079210645.1 or WP_079211618.1 or WP_079211754.1 or WP_079212446.1 or WP_079213092.1

2. ODH2E
   2 Oxoadipate + Coenzyme A + Nicotinamide adenine dinucleotide => CO2 + Glutaryl-CoA mitochondria + Nicotinamide adenine dinucleotide - reduced  (cytosol)
   Genes: WP_007872218.1

3. Tryptophan transaminase (TRPTA), EC 2.6.1.27
   2-Oxoglutarate + L-Tryptophan <=> L-Glutamate + Indolepyruvate  (cytosol)
   Genes: WP_079211492.1 or WP_079212629.1